De Novo Triacylglycerol Biosynthesis TG(16:0/22:2(13Z,16Z)/18:1(9Z)) (SMP0018028, PW018903)

Organism: Homo sapiens
Category: Metabolite Pathway / Metabolic

Summary
A triglyceride (TG, triacylglycerol, TAG, or triacylglyceride) is an ester derived from glycerol and three fatty acids. Triglycerides are the main constituents of body fat in humans and other animals, as well as vegetable fat. They are also present in the blood to enable the bidirectional transference of adipose fat and blood glucose from the liver, and are a major component of human skin oils. (Wikipedia) De novo biosynthesis of triglycerides is also known as the phosphatidic acid pathway, and it is mainly associated with the liver and adipose tissue. All membrane-localized enzymes are coloured dark green in the image. First, dihydroxyacetone phosphate (or glycerone phosphate) from glycolysis is used by the cytosolic enzyme glycerol-3-phosphate dehydrogenase [NAD(+)] to synthesize sn-glycerol 3-phosphate. Second, the mitochondrial outer membrane enzyme glycerol-3-phosphate acyltransferase esterifies an acyl-group to the sn-1 position of sn-glycerol 3-phosphate to form 1-acyl-sn-glycerol 3-phosphate (lysophosphatidic acid or LPA). The next three steps are localized to the endoplasmic reticulum membrane. The enzyme 1-acyl-sn-glycerol-3-phosphate acyltransferase converts LPA into phosphatidic acid (1,2-diacyl-sn-glycerol 3-phosphate) by esterifying an acyl-group to the sn-2 position of the glycerol backbone. Next, magnesium-dependent phosphatidate phosphatase catalyzes the conversion of phosphatidic acid into diacylglycerol. Last, the enzyme diacylglycerol O-acyltransferase synthesizes triacylglycerol from diacylglycerol and a fatty acyl-CoA.

Proteins
Glycerol-3-phosphate acyltransferase 1, mitochondrial (GPAM, Q9HCL2); Glycerol-3-phosphate dehydrogenase [NAD(+)], cytoplasmic (GPD1, P21695); 1-acyl-sn-glycerol-3-phosphate acyltransferase alpha (AGPAT1, Q99943); Diacylglycerol O-acyltransferase 1 (DGAT1, O75907); Phosphatidate phosphatase LPIN1 (LPIN1, Q14693)

Metabolites
Coenzyme A; DG(16:0/22:2(13Z,16Z)/0:0); Dihydroxyacetone phosphate; Docosadienoyl-CoA; Glycerol 3-phosphate; Hydrogen Ion; LPA(16:0/0:0); NAD; NADH; Oleoyl-CoA; PA(16:0/22:2(13Z,16Z)); Palmityl-CoA; Phosphate; TG(16:0/22:2(13Z,16Z)/18:1(9Z)); Water

Reactions
1. NADH + Dihydroxyacetone phosphate + Hydrogen Ion => NAD + Glycerol 3-phosphate; enzyme: Glycerol-3-phosphate dehydrogenase [NAD(+)], cytoplasmic (GPD1)
2. Palmityl-CoA + Glycerol 3-phosphate => Coenzyme A + LPA(16:0/0:0); enzyme: Glycerol-3-phosphate acyltransferase 1, mitochondrial (GPAM)
3. LPA(16:0/0:0) + Docosadienoyl-CoA => Coenzyme A + PA(16:0/22:2(13Z,16Z)); enzyme: 1-acyl-sn-glycerol-3-phosphate acyltransferase alpha (AGPAT1)
4. PA(16:0/22:2(13Z,16Z)) + Water => DG(16:0/22:2(13Z,16Z)/0:0) + Phosphate; enzyme: Phosphatidate phosphatase LPIN1 (LPIN1)
5. DG(16:0/22:2(13Z,16Z)/0:0) + Oleoyl-CoA => Coenzyme A + TG(16:0/22:2(13Z,16Z)/18:1(9Z)); enzyme: Diacylglycerol O-acyltransferase 1 (DGAT1)

Linked pathways
Glycolysis via Dihydroxyacetone phosphate

References
PMID 18238778, PMID 21873652, PMID 16214399, PMID 8944226, PMID 24549054, PMID 7772607, PMID 14702039, PMID 17974005